One subsystem of ecoli (jotech/gapseq), a genome-scale metabolic model of an organism or community that the file does not name: 42 reactions and 10 genes.

1. Succinyl-CoA:acetyl-CoA C-acyltransferase, EC 2.3.1.16, 2.3.1.9
   CoA + 3-Oxoadipyl-CoA -> Acetyl-CoA + Succinyl-CoA  (cytosol)
   Genes: NP_415915.1 or NP_416728.1 or NP_416844.1 or NP_417321.2 or YP_026272.1

2. (S)-3-Hydroxybutanoyl-CoA:NAD+ oxidoreductase, EC 1.1.1.35
   NAD + (S)-3-Hydroxybutyryl-CoA <-> H+ + NADH + Acetoacetyl-CoA  (cytosol)
   Genes: NP_415913.1 or NP_416843.1 or NP_418288.1

3. 3-Hydroxypropionyl-CoA hydro-lyase, EC 4.2.1.17
   3-Hydroxypropanoyl-CoA <-> H2O + Acrylyl-CoA  (cytosol)
   Genes: NP_415911.1 or NP_415912.1 or NP_416843.1 or NP_418288.1

4. 3-Hydroxyisopentyl-CoA hydro-lyase, EC 4.2.1.17
   3-Hydroxyisovaleryl-CoA <-> H2O + H+ + Dimethylacryloyl-CoA  (cytosol)
   Genes: NP_415911.1 or NP_415912.1 or NP_416843.1 or NP_418288.1

5. (S)-3-Hydroxydodecanoyl-CoA hydro-lyase, EC 4.2.1.17
   (S)-3-Hydroxydodecanoyl-CoA <-> H2O + (2E)-Dodecenoyl-CoA  (cytosol)
   Genes: NP_415911.1 or NP_415912.1 or NP_416843.1 or NP_418288.1

6. (2S,3S)-3-Hydroxy-2-methylbutanoyl-CoA hydro-liase, EC 4.2.1.17
   2-methyl-3-hydroxy-butyryl-CoA <-> H2O + Tiglyl-CoA  (cytosol)
   Genes: NP_415911.1 or NP_415912.1 or NP_416843.1 or NP_418288.1

7. Enoyl-CoA-hydratase-1, EC 4.2.1.17
   H2O + H+ + Tiglyl-CoA <-> 3-Hydroxy-2-methyl-butyryl-CoA  (cytosol)
   Genes: NP_415911.1 or NP_415912.1 or NP_416843.1 or NP_418288.1

8. (S)-3-Hydroxyisobutyryl-CoA hydro-lyase, EC 4.2.1.17
   H2O + Methacrylyl-CoA <-> (S)-3-Hydroxyisobutyryl-CoA  (cytosol)
   Genes: NP_415911.1 or NP_415912.1 or NP_416843.1 or NP_418288.1

9. (S)-3-Hydroxyhexadecanoyl-CoA:NAD+ oxidoreductase, EC 1.1.1.35
   NAD + (S)-3-Hydroxyhexadecanoyl-CoA <-> H+ + NADH + 3-Oxopalmitoyl-CoA  (cytosol)
   Genes: NP_415913.1 or NP_416843.1 or NP_418288.1

10. (S)-3-Hydroxyhexadecanoyl-CoA hydro-lyase, EC 4.2.1.17
   (S)-3-Hydroxyhexadecanoyl-CoA <-> H2O + (2E)-Hexadecenoyl-CoA  (cytosol)
   Genes: NP_415911.1 or NP_415912.1 or NP_416843.1 or NP_418288.1

11. (S)-3-Hydroxydodecanoyl-CoA:NAD+ oxidoreductase, EC 1.1.1.35
   NAD + (S)-3-Hydroxydodecanoyl-CoA <-> H+ + NADH + 3-Oxododecanoyl-CoA  (cytosol)
   Genes: NP_415913.1 or NP_416843.1 or NP_418288.1

12. (S)-Hydroxydecanoyl-CoA:NAD+ oxidoreductase, EC 1.1.1.35
   NAD + (S)-Hydroxydecanoyl-CoA <-> H+ + NADH + 3-Oxodecanoyl-CoA  (cytosol)
   Genes: NP_415913.1 or NP_416843.1 or NP_418288.1

13. (S)-Hydroxydecanoyl-CoA hydro-lyase, EC 4.2.1.17
   (S)-Hydroxydecanoyl-CoA <-> H2O + (2E)-Decenoyl-CoA  (cytosol)
   Genes: NP_415911.1 or NP_415912.1 or NP_416843.1 or NP_418288.1

14. (S)-Hydroxyoctanoyl-CoA:NAD+ oxidoreductase, EC 1.1.1.35
   NAD + (S)-Hydroxyoctanoyl-CoA <-> H+ + NADH + 3-Oxooctanoyl-CoA  (cytosol)
   Genes: NP_415913.1 or NP_416843.1 or NP_418288.1

15. (S)-Hydroxyoctanoyl-CoA hydro-lyase, EC 4.2.1.17
   (S)-Hydroxyoctanoyl-CoA <-> H2O + (2E)-Octenoyl-CoA  (cytosol)
   Genes: NP_415911.1 or NP_415912.1 or NP_416843.1 or NP_418288.1

16. (S)-Hydroxyhexanoyl-CoA:NAD+ oxidoreductase, EC 1.1.1.35
   NAD + (S)-Hydroxyhexanoyl-CoA <-> H+ + NADH + 3-Oxohexanoyl-CoA  (cytosol)
   Genes: NP_415913.1 or NP_416843.1 or NP_418288.1

17. (S)-Hydroxyhexanoyl-CoA hydro-lyase, EC 4.2.1.17
   (S)-Hydroxyhexanoyl-CoA <-> H2O + (2E)-Hexenoyl-CoA  (cytosol)
   Genes: NP_415911.1 or NP_415912.1 or NP_416843.1 or NP_418288.1

18. 3alpha,7alpha,24-trihydroxy-5beta-cholestanoyl-CoA:NAD+ oxidoreductase, EC 1.1.1.35
   NAD + 3alpha,7alpha,24-Trihydroxy-5beta-cholestanoyl-CoA <-> H+ + NADH + 3alpha,7alpha-Dihydroxy-5beta-24-oxocholestanoyl-CoA  (cytosol)
   Genes: NP_415913.1 or NP_416843.1 or NP_418288.1

19. 3alpha,7alpha,12alpha,24-tetrahydroxy-5beta-cholestanoyl-CoA:NAD+ oxidoreductase, EC 1.1.1.35
   NAD + 3alpha,7alpha,12alpha,24-Tetrahydroxy-5beta-cholestanoyl-CoA <-> H+ + NADH + 3alpha,7alpha,12alpha-Trihydroxy-5beta-24-oxocholestanoyl-CoA  (cytosol)
   Genes: NP_415913.1 or NP_416843.1 or NP_418288.1

20. 3alpha,7alpha,12alpha,24-tetrahydroxy-5beta-cholestanoyl-CoA:NAD+ oxidoreductase, EC 1.1.1.35
   NAD + (24R,25R)-3alpha,7alpha,12alpha,24-Tetrahydroxy-5beta-cholestan-26- oyl-CoA <-> H+ + NADH + 3alpha,7alpha,12alpha-Trihydroxy-5beta-24-oxocholestanoyl-CoA  (cytosol)
   Genes: NP_415913.1 or NP_416843.1 or NP_418288.1

21. (3S)-3-Hydroxyacyl-CoA:NAD+ oxidoreductase, EC 1.1.1.35
   NAD + (Hydroxymethylphenyl)succinyl-CoA <-> H+ + NADH + Benzoylsuccinyl-CoA  (cytosol)
   Genes: NP_415913.1 or NP_416843.1 or NP_418288.1

22. cis-2-Methyl-5-isopropylhexa-2,5-dienoyl-CoA hydro-lyase, EC 4.2.1.17
   H2O + cis-2-Methyl-5-isopropylhexa-2,5-dienoyl-CoA <-> 3-Hydroxy-2,6-dimethyl-5-methylene-heptanoyl-CoA  (cytosol)
   Genes: NP_415911.1 or NP_415912.1 or NP_416843.1 or NP_418288.1

23. trans-2-Methyl-5-isopropylhexa-2,5-dienoyl-CoA hydro-lyase, EC 4.2.1.17
   H2O + trans-2-Methyl-5-isopropylhexa-2,5-dienoyl-CoA <-> 3-Hydroxy-2,6-dimethyl-5-methylene-heptanoyl-CoA  (cytosol)
   Genes: NP_415911.1 or NP_415912.1 or NP_416843.1 or NP_418288.1

24. (S)-3-hydroxyacyl-CoA:NAD+ oxidoreductase, EC 1.1.1.35
   H+ + NADH + 3-Oxoadipyl-CoA -> NAD + (3S)-3-Hydroxyadipyl-CoA  (cytosol)
   Genes: NP_415913.1 or NP_416843.1 or NP_418288.1

25. (3S)-3-hydroxyacyl-CoA hydro-lyase, EC 4.2.1.17
   H2O + 5-Carboxy-2-pentenoyl-CoA <-> H+ + (3S)-3-Hydroxyadipyl-CoA  (cytosol)
   Genes: NP_415911.1 or NP_415912.1 or NP_416843.1 or NP_418288.1

26. (3S)-3-Hydroxyacyl-CoA:NAD+ oxidoreductase, EC 1.1.1.35
   NAD + (S)-3-Hydroxyacyl-CoA <-> H+ + NADH + 3-Oxoacyl-CoA  (cytosol)
   Genes: NP_415913.1 or NP_416843.1 or NP_418288.1

27. (3S)-3-Hydroxyacyl-CoA hydro-lyase, EC 4.2.1.17
   (S)-3-Hydroxyacyl-CoA <-> H2O + trans-2-Enoyl-CoA  (cytosol)
   Genes: NP_415911.1 or NP_415912.1 or NP_416843.1 or NP_418288.1

28. (3R)-3-Hydroxyacyl-CoA hydro-lyase, EC 4.2.1.17
   (R)-3-Hydroxyacyl-CoA <-> H2O + cis-2,3-Dehydroacyl-CoA  (cytosol)
   Genes: NP_415911.1 or NP_415912.1 or NP_416843.1 or NP_418288.1

29. (S)-3-Hydroxytetradecanoyl-CoA:NAD+ oxidoreductase, EC 1.1.1.35
   H+ + NADH + 3-Oxotetradecanoyl-CoA -> NAD + (S)-3-Hydroxytetradecanoyl-CoA  (cytosol)
   Genes: NP_415913.1 or NP_416843.1 or NP_418288.1

30. (S)-3-Hydroxytetradecanoyl-CoA hydro-lyase, EC 4.2.1.17
   (S)-3-Hydroxytetradecanoyl-CoA <-> H2O + (2E)-Tetradecenoyl-CoA  (cytosol)
   Genes: NP_415911.1 or NP_415912.1 or NP_416843.1 or NP_418288.1

31. rxn07679, EC 4.2.1.17
   3-Hydroxy-OPC8-CoA <-> H2O + trans-2-Enoyl-OPC8-CoA  (cytosol)
   Genes: NP_415911.1 or NP_415912.1 or NP_416843.1 or NP_418288.1

32. rxn07680, EC 1.1.1.35
   NAD + 3-Hydroxy-OPC8-CoA <-> H+ + NADH + 3-Oxo-OPC8-CoA  (cytosol)
   Genes: NP_415913.1 or NP_416843.1 or NP_418288.1

33. rxn07683, EC 4.2.1.17
   3-Hydroxy-OPC6-CoA <-> H2O + trans-2-Enoyl-OPC6-CoA  (cytosol)
   Genes: NP_415911.1 or NP_415912.1 or NP_416843.1 or NP_418288.1

34. rxn07684, EC 1.1.1.35
   NAD + 3-Hydroxy-OPC6-CoA <-> H+ + NADH + 3-Oxo-OPC6-CoA  (cytosol)
   Genes: NP_415913.1 or NP_416843.1 or NP_418288.1

35. rxn07687, EC 4.2.1.17
   3-Hydroxy-OPC4-CoA <-> H2O + trans-2-Enoyl-OPC4-CoA  (cytosol)
   Genes: NP_415911.1 or NP_415912.1 or NP_416843.1 or NP_418288.1

36. rxn07688, EC 1.1.1.35
   NAD + 3-Hydroxy-OPC4-CoA <-> H+ + NADH + 3-Oxo-OPC4-CoA  (cytosol)
   Genes: NP_415913.1 or NP_416843.1 or NP_418288.1

37. 3-hydroxy-5-methylhex-4-enoyl-CoA hydro-lyase, EC 4.2.1.17
   H2O + (2E)-5-Methylhexa-2,4-dienoyl-CoA <-> 3-Hydroxy-5-methylhex-4-enoyl-CoA  (cytosol)
   Genes: NP_415911.1 or NP_415912.1 or NP_416843.1 or NP_418288.1

38. 3-hydroxy-5-methylhex-4-enoyl-CoA:NAD+ oxidoreductase, EC 1.1.1.35
   NAD + 3-Hydroxy-5-methylhex-4-enoyl-CoA <-> H+ + NADH + 5-Methyl-3-oxo-4-hexenoyl-CoA  (cytosol)
   Genes: NP_415913.1 or NP_416843.1 or NP_418288.1

39. 3-hydroxyacyl-CoA dehydratase (3-hydroxyoctadecanoyl-CoA), EC 4.2.1.17
   (S)-3-Hydroxyoctadecanoyl-CoA <-> H2O + (2E)-Octadecenoyl-CoA  (cytosol)
   Genes: NP_415911.1 or NP_415912.1 or NP_416843.1 or NP_418288.1

40. 3-hydroxyacyl-CoA dehydrogenase (3-oxooctadecanoyl-CoA), EC 1.1.1.35
   NAD + (S)-3-Hydroxyoctadecanoyl-CoA -> H+ + NADH + 3-Oxostearoyl-CoA  (cytosol)
   Genes: NP_415913.1 or NP_416843.1 or NP_418288.1

41. Enoyl-CoA hydratase, EC 4.2.1.17
   H2O + H+ + Methacrylyl-CoA <-> 3-Hydroxyisobutyryl-CoA  (cytosol)
   Genes: NP_415911.1 or NP_415912.1 or NP_416843.1 or NP_418288.1

42. 3-Hydroxy-2-methylpropanoate:NAD+ oxidoreductase, EC 1.1.1.35
   NAD + (2R)-3-hydroxy-2-methylpropanoate <-> H+ + NADH + (2S)-2-methyl-3-oxopropanoate  (cytosol)
   Genes: NP_415913.1 or NP_416843.1 or NP_418288.1

Genes: NP_415915.1, NP_416728.1, NP_416844.1, NP_417321.2, YP_026272.1, NP_415913.1, NP_416843.1, NP_418288.1, NP_415911.1, NP_415912.1

Subsystem: benzoyl-CoA degradation I (aerobic)